One subsystem of BiGGr 562_46728, a genome-scale metabolic model of Escherichia coli (genome 562.46728): 18 reactions and 32 genes.
The model file names no subsystems; reactions are grouped by the subsystem or pathway that their identifiers have in BiGG, VMH, KEGG or MetaCyc, so a group may be only a fragment of its pathway.

reaction | equation | compartment | EC | gene rule | PMID
Glucose-1-phosphatase | D-glucopyranose 1-phosphate(2-) + H2O → D-glucopyranose + phosphate | cytosol | 3.1.3.10 | OHIPCCOO_01540 or OHIPCCOO_05220 or OHIPCCOO_00048 | -
hexokinase (D-glucose:ATP) | ATP(4-) + D-glucopyranose → ADP(3-) + D-glucopyranose 6-phosphate(2-) + hydron | cytosol | 2.7.1.1, 2.7.1.2 | OHIPCCOO_01449 | -
pyruvate kinase | ADP(3-) + hydron + phosphonatoenolpyruvate → ATP(4-) + pyruvate | cytosol | 2.7.1.40 | OHIPCCOO_02223 or OHIPCCOO_02408 | -
glucose-1-phosphate adenylyltransferase | ATP(4-) + D-glucopyranose 1-phosphate(2-) + hydron → ADP alpha-D-glucoside(2-) + diphosphate(3-) | cytosol | 2.7.7.27 | OHIPCCOO_00406 | -
phosphoenolpyruvate synthase | ATP(4-) + H2O + pyruvate → adenosine 5'-monophosphate(2-) + 2 hydron + phosphonatoenolpyruvate + phosphate | cytosol | 2.7.9.2 | OHIPCCOO_02381 | -
glyceraldehyde-3-phosphate dehydrogenase | glyceraldehyde 3-phosphate(2-) + NAD(1-) + phosphate ⇌ 3-phosphonato-D-glyceroyl phosphate(4-) + hydron + NADH(2-) | cytosol | 1.2.1.12, 1.2.1.59 | OHIPCCOO_02301 or OHIPCCOO_02786 | -
phosphoglycerate kinase | 3-phosphonato-D-glycerate(3-) + ATP(4-) ⇌ 3-phosphonato-D-glyceroyl phosphate(4-) + ADP(3-) | cytosol | 2.7.2.3 | OHIPCCOO_00887 | -
enolase | 2-phosphonato-D-glycerate(3-) ⇌ H2O + phosphonatoenolpyruvate | cytosol | 4.2.1.11 | OHIPCCOO_01055 | -
phosphofructokinase | ATP(4-) + beta-D-fructofuranose 6-phosphate(2-) → ADP(3-) + beta-D-fructofuranose 1,6-bisphosphate(4-) + hydron | cytosol | 2.7.1.11 | OHIPCCOO_05184 or OHIPCCOO_02361 | -
fructose-bisphosphatase | beta-D-fructofuranose 1,6-bisphosphate(4-) + H2O → beta-D-fructofuranose 6-phosphate(2-) + phosphate | cytosol | 3.1.3.11 | OHIPCCOO_04833 or OHIPCCOO_05175 or OHIPCCOO_00878 or OHIPCCOO_00048 | -
glucose-6-phosphate isomerase | D-glucopyranose 6-phosphate(2-) ⇌ beta-D-fructofuranose 6-phosphate(2-) | cytosol | 5.3.1.9 | OHIPCCOO_05061 | -
fructose 6-phosphate aldolase | beta-D-fructofuranose 6-phosphate(2-) ⇌ dihydroxyacetone + glyceraldehyde 3-phosphate(2-) | cytosol | 4.1.2 | OHIPCCOO_03681 or OHIPCCOO_05148 | -
fructose-bisphosphate aldolase | beta-D-fructofuranose 1,6-bisphosphate(4-) ⇌ glycerone phosphate(2-) + glyceraldehyde 3-phosphate(2-) | cytosol | 4.1.2.13 | OHIPCCOO_00888 or OHIPCCOO_01809 | -
triose-phosphate isomerase | glycerone phosphate(2-) ⇌ glyceraldehyde 3-phosphate(2-) | cytosol | 5.3.1.1 | OHIPCCOO_05181 | -
pyruvate dehydrogenase | coenzyme A(4-) + NAD(1-) + pyruvate → acetyl-CoA(4-) + CO2 + NADH(2-) | cytosol | 1.2.1, 1.2.1.51, 1.2.4.1 | OHIPCCOO_04563 and OHIPCCOO_04562 and OHIPCCOO_04564 | -
glucose-6-phosphate phosphatase | D-glucopyranose 6-phosphate(2-) + H2O → D-glucopyranose + phosphate | cytosol | 3.1.3.58, 3.1.3.9 | OHIPCCOO_03685 or OHIPCCOO_05279 or OHIPCCOO_01540 | -
Glucose-1-phosphatase | D-glucopyranose 1-phosphate(2-) + H2O → D-glucopyranose + phosphate | periplasm | 3.1.3.10 | OHIPCCOO_03435 or OHIPCCOO_04162 | -
phosphoglycerate mutase | 2-phosphonato-D-glycerate(3-) ⇌ 3-phosphonato-D-glycerate(3-) | cytosol | 5.4.2.1, 5.4.2.11, 5.4.2.12 | OHIPCCOO_03798 or OHIPCCOO_00184 | -

Genes: OHIPCCOO_04833, OHIPCCOO_05175, OHIPCCOO_00878, OHIPCCOO_00048, OHIPCCOO_00406, OHIPCCOO_02223, OHIPCCOO_02408, OHIPCCOO_01540, OHIPCCOO_05220, OHIPCCOO_01055, OHIPCCOO_00888, OHIPCCOO_01809, OHIPCCOO_02381, OHIPCCOO_05061, OHIPCCOO_00887, OHIPCCOO_03681, OHIPCCOO_05148, OHIPCCOO_02301, OHIPCCOO_02786, OHIPCCOO_01449, OHIPCCOO_04563, OHIPCCOO_04562, OHIPCCOO_04564, OHIPCCOO_03685, OHIPCCOO_05279, OHIPCCOO_03435, OHIPCCOO_04162, OHIPCCOO_05184, OHIPCCOO_02361, OHIPCCOO_03798, OHIPCCOO_00184, OHIPCCOO_05181

Subsystem: Glycolysis / Gluconeogenesis